Path2Models BMID000000141284: Ubiquinone and other terpenoid-quinone biosynthesis
Organism: Dehalococcoides sp. (strain BAV1)
7 reactions and 4 genes.
The model assigns no subsystems; reactions are grouped by the KEGG pathway of their KEGG reaction, so a group may be only a fragment of its pathway. Arrows are two-way because the pipeline did not curate directions.

reaction | equation | compartment | EC | gene rule | PMID
R06859 | H(+) + Phylloquinone + S-adenosyl-L-homocysteine <-> S-adenosyl-L-methionine + demethylphylloquinone | intracellular | 2.1.1.163 | DehaBAV1_0377 or DehaBAV1_0378 | -
R06858 | 1,4-dihydroxy-2-naphthoate + Phytyl diphosphate <-> diphosphate(3-) + CO(2) + demethylphylloquinone | intracellular | 2.5.1.- | DehaBAV1_0380 | -
all-trans-polyprenyl diphosphate:1,4-dihydroxy-2-naphthoate polyprenyltransferase | 1,4-dihydroxy-2-naphthoate + all-trans-Octaprenyl diphosphate <-> diphosphate(3-) + CO(2) + 2-Demethylmenaquinone | intracellular | 2.5.1.74 | DehaBAV1_0380 | -
S-adenosyl-L-methione:demethylmenaquinone methyltransferase | H(+) + S-adenosyl-L-homocysteine + Menaquinone <-> S-adenosyl-L-methionine + 2-Demethylmenaquinone | intracellular | 2.1.1.163 | DehaBAV1_0377 or DehaBAV1_0378 | -
R08774 | S-adenosyl-L-homocysteine + 2-Polyprenyl-3-methyl-6-methoxy-1,4-benzoquinone <-> S-adenosyl-L-methionine + 2-Polyprenyl-6-methoxy-1,4-benzoquinone | intracellular | 2.1.1.201 | DehaBAV1_0377 or DehaBAV1_0378 | -
methyltransferase | H(+) + S-adenosyl-L-homocysteine + 2-Octaprenyl-3-methyl-6-methoxy-1,4-benzoquinone <-> S-adenosyl-L-methionine + 6-methoxy-2-octaprenyl-1,4-benzoquinone | intracellular | 2.1.1.163, 2.1.1.201 | DehaBAV1_0377 or DehaBAV1_0378 | -
L-tyrosine:2-oxoglutarate aminotransferase | 2-oxoglutarate + L-tyrosine zwitterion <-> 3-(4-hydroxyphenyl)pyruvate + L-glutamate | intracellular | 2.6.1.1, 2.6.1.5, 2.6.1.57, 2.6.1.9 | DehaBAV1_0762 | -

Genes: DehaBAV1_0377, DehaBAV1_0378, DehaBAV1_0380, DehaBAV1_0762